A KEGG organism pathway
Organism: Escherichia coli clone D i14 (Prokaryotes > Bacteria > Enterobacteria > Escherichia)
Derived from the reference map by orthology, which does not show that the pathway is active here.

Reaction sequence 1
(1) 3-Phospho-D-glycerate => 3-Phosphonooxypyruvate. 3-Phospho-D-glycerate + NAD+ <=> 3-Phosphonooxypyruvate + NADH + H+ (R01513, EC 1.1.1.95). Catalysed by D-3-phosphoglycerate dehydrogenase / 2-oxoglutarate reductase: i14_3127, serA (i14_3214).
(2) 3-Phosphonooxypyruvate => O-Phospho-L-serine. O-Phospho-L-serine + 2-Oxoglutarate <=> 3-Phosphonooxypyruvate + L-Glutamate (R04173, EC 2.6.1.52). Catalysed by phosphoserine aminotransferase: serC (i14_0957).
(3) O-Phospho-L-serine => L-Serine. O-Phospho-L-serine + H2O <=> L-Serine + Orthophosphate (R00582, EC 3.1.3.3). Catalysed by phosphoserine phosphatase: serB (i14_4985).

Reaction sequence 2 (genes listed for only part of it)
(1) D-Ribulose 5-phosphate + Formaldehyde => D-arabino-Hex-3-ulose 6-phosphate. Reaction R05338. No gene is listed for this step.
(2) D-arabino-Hex-3-ulose 6-phosphate <=> D-Fructose 6-phosphate (R05339, EC 5.3.1.27). Catalysed by 6-phospho-3-hexuloisomerase: i14_4352.
(3) D-Fructose 6-phosphate => D-Fructose 1,6-bisphosphate. ATP + D-Fructose 6-phosphate <=> ADP + D-Fructose 1,6-bisphosphate (R00756, EC 2.7.1.11). Catalysed by 6-phosphofructokinase 1: pfkA (i14_4461); 6-phosphofructokinase 2: pfkB (i14_1943).
(4) D-Fructose 1,6-bisphosphate <=> D-Glyceraldehyde 3-phosphate. D-Fructose 1,6-bisphosphate <=> Glycerone phosphate + D-Glyceraldehyde 3-phosphate (R01068, EC 4.1.2.13). Catalysed by fructose-bisphosphate aldolase, class II: fba (i14_3224), i14_4145, i14_4146; fructose-bisphosphate aldolase, class I: i14_2423.

Further reactions
  Glycine => L-Serine. 5,10-Methylenetetrahydrofolate + Glycine + H2O <=> Tetrahydrofolate + L-Serine (R00945, EC 2.1.2.1). Catalysed by glycine hydroxymethyltransferase: glyA (i14_2868).
  2-Phospho-D-glycerate <=> Phosphoenolpyruvate. 2-Phospho-D-glycerate <=> Phosphoenolpyruvate + H2O (R00658, EC 4.2.1.11). Catalysed by enolase 1/2/3: eno (i14_3069).
  Phosphoenolpyruvate => Oxaloacetate. Orthophosphate + Oxaloacetate <=> H2O + Phosphoenolpyruvate + CO2 (R00345, EC 4.1.1.31). Catalysed by phosphoenolpyruvate carboxylase: ppc (i14_4506).
  Oxaloacetate => (S)-Malate. (S)-Malate + NAD+ <=> Oxaloacetate + NADH + H+ (R00342, EC 1.1.1.37). Catalysed by malate dehydrogenase: mdh (i14_3674).
  Acetate <=> Acetyl phosphate. ATP + Acetate <=> ADP + Acetyl phosphate (R00315, EC 2.7.2.1). Catalysed by acetate kinase: ackA (i14_2637).
  Acetyl phosphate <=> Acetyl-CoA. Acetyl-CoA + Orthophosphate <=> CoA + Acetyl phosphate (R00230, EC 2.3.1.8). Catalysed by phosphate acetyltransferase: pta (i14_2638).
  Acetate <=> Acetyl-CoA. ATP + Acetate + CoA <=> AMP + Diphosphate + Acetyl-CoA (R00235, EC 6.2.1.1). Catalysed by acetyl-CoA synthetase: acs (i14_4648).
  (2R)-3-Sulfolactate => 3-Sulfopyruvate. (2R)-3-Sulfolactate + NAD+ <=> 3-Sulfopyruvate + NADH + H+ (R07136, EC 1.1.1.37). Catalysed by malate dehydrogenase: mdh.
  D-Fructose 1,6-bisphosphate => D-Fructose 6-phosphate. D-Fructose 1,6-bisphosphate + H2O <=> D-Fructose 6-phosphate + Orthophosphate (R00762, EC 3.1.3.11). Catalysed by fructose-1,6-bisphosphatase II: glpX (i14_4470); fructose-1,6-bisphosphatase I: fbp (i14_4832).
  L-Serine => 5,10-Methylenetetrahydromethanopterin. L-Serine + 5,6,7,8-Tetrahydromethanopterin <=> 5,10-Methylenetetrahydromethanopterin + Glycine + H2O (R09099, EC 2.1.2.1). Catalysed by glycine hydroxymethyltransferase: glyA.
  2-Phospho-D-glycerate <=> 3-Phospho-D-glycerate (R01518, EC 5.4.2.11, 5.4.2.12). Catalysed by 2,3-bisphosphoglycerate-dependent phosphoglycerate mutase: gpmA (i14_0798); 2,3-bisphosphoglycerate-independent phosphoglycerate mutase: yibO (i14_4101); 2,3-bisphosphoglycerate-dependent phosphoglycerate mutase: gpmB (i14_4995).
  Formate => CO2. Formate + NAD+ <=> H+ + CO2 + NADH (R00519, EC 1.17.1.9). Catalysed by formate dehydrogenase iron-sulfur subunit: fdoH (i14_4438); formate dehydrogenase subunit gamma: fdoI (i14_4437).
  Pyruvate => Phosphoenolpyruvate. ATP + Pyruvate + H2O <=> AMP + Phosphoenolpyruvate + Orthophosphate (R00199, EC 2.7.9.2). Catalysed by pyruvate, water dikinase: ppsA (i14_1920).
  S-(Hydroxymethyl)glutathione => S-Formylglutathione. S-(Hydroxymethyl)glutathione + NAD+ <=> S-Formylglutathione + NADH + H+ (R06983, EC 1.1.1.284). Catalysed by S-(hydroxymethyl)glutathione dehydrogenase / alcohol dehydrogenase: adhC (i14_0447).
  S-Formylglutathione => Formate. S-Formylglutathione + H2O <=> Formate + Glutathione (R00527, EC 3.1.2.12). Catalysed by S-formylglutathione hydrolase: yaiM (i14_0446), yeiG (i14_2488).
  Trimethylamine N-oxide => Trimethylamine. Trimethylamine + 2 Ferricytochrome c + H2O <=> Trimethylamine N-oxide + 2 Ferrocytochrome c + 2 H+ (R02560, EC 1.7.2.3). Catalysed by trimethylamine-N-oxide reductase (cytochrome c): torA (i14_1035); trimethylamine-N-oxide reductase (cytochrome c): bisZ (i14_2102).

Other genes on the map
  torC (i14_1034): cytochrome c-type protein torC [K03532]
  torD (i14_1036): chaperone protein TorD [K03533]
  yecK (i14_2104): cytochrome c-type protein torY [K07821]

This pathway is Methane metabolism - Escherichia coli clone D i14.
KEGG pathway elc00680
Class: Metabolism > Energy metabolism

Modules complete in this genome
  Serine biosynthesis, glycerate-3P => serine (M00020)
